# Shigellosis - Enterobacter hormaechei subsp. hoffmannii ECNIH3
KEGG pathway ecla05131
Organism: Enterobacter hormaechei subsp. hoffmannii ECNIH3 (Prokaryotes > Bacteria > Enterobacteria > Enterobacter)
The steps and any description are KEGG's general ones. This genome's genes are matched to them by orthology.
Class: Human Diseases > Infectious disease: bacterial

Genes:
* ECNIH3_13560: flagellin [K02406]
* ECNIH3_16110: flagellin [K02406]
* ECNIH3_00535: fimbrial protein [K07345]
* ECNIH3_00635: oxidoreductase [K07345]
* ECNIH3_00655: fimbrial protein [K07345]
* ECNIH3_03905: major fimbrial protein StkA [K07345]
* ECNIH3_04540: fimbrial protein [K07345]
* ECNIH3_04555: hypothetical protein [K07345]
* ECNIH3_09025: fimbrial protein [K07345]
* ECNIH3_10715: major fimbrial protein SthE [K07345]
* ECNIH3_10735: fimbrial protein [K07345]
* ECNIH3_10740: hypothetical protein [K07345]
* ECNIH3_21295: pilus assembly protein FimA [K07345]
* ECNIH3_21310: fimbrial protein [K07345]
* ECNIH3_21735: fimbrial protein [K07345]
